EMBL GEMs Mycobacterium tuberculosis H37Rv: Membrane Lipid Metabolism
Organism: Mycobacterium tuberculosis H37Rv
48 reactions and 34 genes.
The model file names no subsystems; reactions are grouped by the subsystem or pathway that their identifiers have in BiGG, VMH, KEGG or MetaCyc, so a group may be only a fragment of its pathway.

- 3-Oxooctadecanoyl-CoA + CoA <-> Acetyl-CoA + Palmitoyl-CoA (n-C16:0CoA) in the cytosol. Acetyl-CoA acyltransferase (hexadecanoyl-CoA), (r), encoded by fadA2 or fadA3 or fadA5 or fadA6.
- 2 Acetyl-CoA <-> Acetoacetyl-CoA + CoA in the cytosol. Acetyl-CoA C-acetyltransferase (EC 2.3.1.9), encoded by fadA2 or fadA3 or fadA4 or ltp1 or fadA5 or fadA6.
- Acetoacetyl-CoA + H+ + NADH <-> (S)-3-Hydroxybutanoyl-CoA + NAD+ in the cytosol. 3-hydroxyacyl-CoA dehydrogenase (acetoacetyl-CoA) (EC 1.1.1.35), encoded by fadB3.
- (S)-3-Hydroxybutanoyl-CoA <-> Crotonoyl-CoA + H2O in the cytosol. 3-hydroxyacyl-CoA dehydratase (3-hydroxybutanoyl-CoA) (EC 4.2.1.55), encoded by echA1 or echA2 or echA4 or echA8 or echA12 or echA17 or echA18 or echA21.
- Butanoyl-CoA + FAD <-> Crotonoyl-CoA + FADH2 in the cytosol. Acyl-CoA dehydrogenase (butanoyl-CoA) (EC 1.3.99.3), encoded by fadE5 or fadE9 or fadE10 or fadE15 or fadE18 or fadE24 or fadE26 or fadE35.
- (S)-3-Hydroxybutanoyl-CoA + NAD+ -> Acetoacetyl-CoA + H+ + NADH in the cytosol. 3-hydroxyacyl-CoA dehydrogenase (acetoacetyl-CoA) (EC 1.1.1.35), encoded by Rv1144.
- Acetoacetyl-CoA + CoA -> 2 Acetyl-CoA in the cytosol. 3-ketoacyl-CoA thiolase (EC 2.3.1.9), encoded by fadA2 or fadA3 or fadA6.
- Acetyl-CoA + Butanoyl-CoA <-> 3-Oxohexanoyl-CoA + CoA in the cytosol. Acetyl-CoA C-acyltransferase (butanoyl-CoA) (r) (EC 2.3.1.9), encoded by fadA2 or fadA3 or fadA5.
- 3-Oxohexanoyl-CoA + H+ + NADH <-> (S)-3-Hydroxyhexanoyl-CoA + NAD+ in the cytosol. 3-hydroxyacyl-CoA dehydrogenase (3-oxohexanoyl-CoA) (EC 1.1.1.35), encoded by fadB3.
- (S)-3-Hydroxyhexanoyl-CoA <-> H2O + Trans-Hex-2-enoyl-CoA in the cytosol. 3-hydroxyacyl-CoA dehydratase (3-hydroxyhexanoyl-CoA) (EC 4.2.1.74), encoded by echA1 or echA2 or echA4 or echA8 or echA12 or echA17 or echA18 or echA19 or echA21.
- FAD + Hexanoyl-CoA (n-C6:0CoA) <-> FADH2 + Trans-Hex-2-enoyl-CoA in the cytosol. Acyl-CoA dehydrogenase (hexanoyl-CoA) (EC 1.3.99.3), encoded by fadE5 or fadE9 or fadE10 or fadE15 or fadE18 or fadE24 or fadE26 or fadE35.
- (S)-3-Hydroxyhexanoyl-CoA + NAD+ -> 3-Oxohexanoyl-CoA + H+ + NADH in the cytosol. 3-hydroxyacyl-CoA dehydrogenase (3-oxohexanoyl-CoA) (EC 1.1.1.35), encoded by Rv1144.
- Acetyl-CoA + Hexanoyl-CoA (n-C6:0CoA) <-> 3-Oxooctanoyl-CoA + CoA in the cytosol. Acetyl-CoA C-acyltransferase (hexanoyl-CoA) (r) (EC 2.3.1.9), encoded by fadA2 or fadA3 or fadA5.
- 3-Oxooctanoyl-CoA + H+ + NADH <-> (S)-3-Hydroxyoctanoyl-CoA + NAD+ in the cytosol. 3-hydroxyacyl-CoA dehydrogenase (3-oxooctanoyl-CoA) (EC 1.1.1.35), encoded by fadB3.
- (S)-3-Hydroxyoctanoyl-CoA <-> H2O + Trans-Oct-2-enoyl-CoA in the cytosol. 3-hydroxyacyl-CoA dehydratase (3-hydroxyoctanoyl-CoA) (EC 4.2.1.74), encoded by echA1 or echA2 or echA4 or echA8 or echA12 or echA17 or echA18 or echA19 or echA21.
- FAD + Octanoyl-CoA (n-C8:0CoA) <-> FADH2 + Trans-Oct-2-enoyl-CoA in the cytosol. Acyl-CoA dehydrogenase (octanoyl-CoA) (EC 1.3.99.3), encoded by fadE5 or fadE10 or fadE15 or fadE18 or fadE24 or fadE26 or fadE35.
- (S)-3-Hydroxyoctanoyl-CoA + NAD+ -> 3-Oxooctanoyl-CoA + H+ + NADH in the cytosol. 3-hydroxyacyl-CoA dehydrogenase (3-oxooctanoyl-CoA) (EC 1.1.1.35), encoded by Rv1144.
- Acetyl-CoA + Octanoyl-CoA (n-C8:0CoA) <-> 3-Oxodecanoyl-CoA + CoA in the cytosol. Acetyl-CoA C-acyltransferase (octanoyl-CoA) (r) (EC 2.3.1.9), encoded by fadA2 or fadA3 or fadA5.
- 3-Oxodecanoyl-CoA + H+ + NADH <-> (S)-3-Hydroxydecanoyl-CoA + NAD+ in the cytosol. 3-hydroxyacyl-CoA dehydrogenase (3-oxodecanoyl-CoA) (EC 1.1.1.35), encoded by fadB3.
- (S)-3-Hydroxydecanoyl-CoA <-> Trans-Dec-2-enoyl-CoA + H2O in the cytosol. 3-hydroxyacyl-CoA dehydratase (3-hydroxydecanoyl-CoA) (EC 4.2.1.74), encoded by echA1 or echA2 or echA4 or echA8 or echA12 or echA17 or echA18 or echA19 or echA21.
- Decanoyl-CoA (n-C10:0CoA) + FAD <-> Trans-Dec-2-enoyl-CoA + FADH2 in the cytosol. Acyl-CoA dehydrogenase (decanoyl-CoA) (EC 1.3.99.3), encoded by fadE5 or fadE10 or fadE15 or fadE18 or fadE24 or fadE26 or fadE35.
- (S)-3-Hydroxydecanoyl-CoA + NAD+ -> 3-Oxodecanoyl-CoA + H+ + NADH in the cytosol. 3-hydroxyacyl-CoA dehydrogenase (3-oxodecanoyl-CoA) (EC 1.1.1.35), encoded by Rv1144.
- Acetyl-CoA + Dodecanoyl-CoA (n-C12:0CoA) <-> 3-Oxotetradecanoyl-CoA + CoA in the cytosol. Acetyl-CoA C-acyltransferase (dodecanoyl-CoA) (r) (EC 2.3.1.9), encoded by fadA2 or fadA3 or fadA5.
- 3-Oxotetradecanoyl-CoA + H+ + NADH <-> (S)-3-Hydroxytetradecanoyl-CoA + NAD+ in the cytosol. 3-hydroxyacyl-CoA dehydrogenase (3-oxotetradecanoyl-CoA) (EC 1.1.1.35), encoded by fadB3.
- (S)-3-Hydroxytetradecanoyl-CoA <-> H2O + Trans-Tetradec-2-enoyl-CoA in the cytosol. 3-hydroxyacyl-CoA dehydratase (3-hydroxytetradecanoyl-CoA) (EC 4.2.1.74), encoded by echA1 or echA2 or echA4 or echA8 or echA12 or echA17 or echA18 or echA19 or echA21.
- FAD + Tetradecanoyl-CoA (n-C14:0CoA) <-> FADH2 + Trans-Tetradec-2-enoyl-CoA in the cytosol. Acyl-CoA dehydrogenase (tetradecanoyl-CoA) (EC 1.3.99.3), encoded by fadE5 or fadE10 or fadE15 or fadE18 or fadE24 or fadE26 or fadE35.
- Tetradecenoyl-CoA (n-C14:1CoA) <-> Trans-Tetradec-2-enoyl-CoA in the cytosol. 3-cis-2-trans-enoyl-CoA isomerase (EC 5.3.3.8), encoded by echA1 or echA2 or echA4 or echA12 or echA17 or echA18 or echA21.
- (S)-3-Hydroxytetradecanoyl-CoA + NAD+ -> 3-Oxotetradecanoyl-CoA + H+ + NADH in the cytosol. 3-hydroxyacyl-CoA dehydrogenase (3-oxotetradecanoyl-CoA) (EC 1.1.1.35), encoded by Rv1144.
- Acetyl-CoA + Tetradecanoyl-CoA (n-C14:0CoA) <-> 3-Oxohexadecanoyl-CoA + CoA in the cytosol. Acetyl-CoA C-acyltransferase (tetradecanoyl-CoA) (r) (EC 2.3.1.9), encoded by fadA2 or fadA3 or fadA5.
- 3-Oxohexadecanoyl-CoA + H+ + NADH <-> (S)-3-Hydroxyhexadecanoyl-CoA + NAD+ in the cytosol. 3-hydroxyacyl-CoA dehydrogenase (3-oxohexadecanoyl-CoA) (EC 1.1.1.35), encoded by fadB3.
- (S)-3-Hydroxyhexadecanoyl-CoA <-> H2O + Trans-Hexadec-2-enoyl-CoA in the cytosol. 3-hydroxyacyl-CoA dehydratase (3-hydroxyhexadecanoyl-CoA) (EC 4.2.1.74), encoded by echA1 or echA2 or echA4 or echA8 or echA12 or echA17 or echA18 or echA19 or echA21.
- FAD + Palmitoyl-CoA (n-C16:0CoA) <-> FADH2 + Trans-Hexadec-2-enoyl-CoA in the cytosol. Acyl-CoA dehydrogenase (hexadecanoyl-CoA) (EC 1.3.99.3), encoded by fadE5 or fadE10 or fadE15 or fadE18 or fadE24 or fadE26 or fadE35.
- Hexadecenoyl-CoA (n-C16:1CoA) <-> Trans-Hexadec-2-enoyl-CoA in the cytosol. 3-cis-2-trans-enoyl-CoA isomerase (EC 5.3.3.8), encoded by echA1 or echA2 or echA4 or echA12 or echA17 or echA18 or echA21.
- (S)-3-Hydroxyhexadecanoyl-CoA + NAD+ -> 3-Oxohexadecanoyl-CoA + H+ + NADH in the cytosol. 3-hydroxyacyl-CoA dehydrogenase (3-oxohexadecanoyl-CoA) (EC 1.1.1.35), encoded by Rv1144.
- Acetyl-CoA + ATP + Bicarbonate -> ADP + H+ + Malonyl-CoA + Phosphate in the cytosol. Acetyl-CoA carboxylase (EC 6.4.1.2), encoded by (accD3 and accD5) or (TB7.3 and accD4) or (accD5 and accE5).
- Acyl carrier protein + Malonyl-CoA <-> CoA + Malonyl-[acyl-carrier protein] in the cytosol. Malonyl-CoA-ACP transacylase (EC 2.3.1.86), encoded by fabD or fabD2.
- Acetoacetyl-ACP + 20 H+ + 6 Malonyl-[acyl-carrier protein] + 14 NADPH -> 6 Acyl carrier protein + 6 CO2 + 7 H2O + 14 NADP+ + Palmitoyl-ACP (n-C16:0ACP) in the cytosol. Fatty acid biosynthesis (n-C16:0), no gene assigned.
- Acyl carrier protein + Acetyl-CoA <-> Acetyl-ACP + CoA in the cytosol. Acetyl-CoA ACP transacylase (EC 2.3.1.86), encoded by pks10 or pks11.
- Acetyl-CoA + H+ + Malonyl-[acyl-carrier protein] -> Acetoacetyl-ACP + CO2 + CoA in the cytosol. Beta-ketoacyl-ACP synthase (2) (EC 2.3.1.180), encoded by pks10.
- Dodecanoyl-CoA (n-C12:0CoA) + FAD -> Trans-Dodec-2-enoyl-CoA + FADH2 in the cytosol. Acyl-CoA dehydrogenase (dodecanoyl-CoA) (EC 1.3.99.3), encoded by fadE5 or fadE10 or fadE15 or fadE18 or fadE24 or fadE26 or fadE35.
- (S)-3-Hydroxydodecanoyl-CoA <-> Trans-Dodec-2-enoyl-CoA + H2O in the cytosol. 3-hydroxyacyl-CoA dehydratase (3-hydroxydodecanoyl-CoA) (EC 4.2.1.74), encoded by echA1 or echA2 or echA4 or echA8 or echA12 or echA17 or echA18 or echA21.
- FAD + Stearoyl-CoA (n-C18:0CoA) <-> FADH2 + Trans-Octadec-2-enoyl-CoA in the cytosol. Acyl-CoA dehydrogenase (octadecanoyl-CoA), encoded by fadE5 or fadE10 or fadE15 or fadE18 or fadE24 or fadE26 or fadE35.
- Octadecenoyl-CoA (n-C18:1CoA) <-> Trans-Octadec-2-enoyl-CoA in the cytosol. 3-cis-2-trans-enoyl-CoA isomerase (EC 5.3.3.8), encoded by echA1 or echA2 or echA4 or echA12 or echA17 or echA18 or echA21.
- (S)-3-Hydroxyoctadecanoyl-CoA <-> H2O + Trans-Octadec-2-enoyl-CoA in the cytosol. 3-hydroxyacyl-CoA dehydratase (3-hydroxyoctadecanoyl-CoA) (EC 4.2.1.134), encoded by echA1 or echA2 or echA4 or echA12 or echA17 or echA18 or echA21.
- 3-Oxooctadecanoyl-CoA + H+ + NADH <-> (S)-3-Hydroxyoctadecanoyl-CoA + NAD+ in the cytosol. 3-hydroxyacyl-CoA dehydrogenase (3-oxooctadecanoyl-CoA), peroxisomal (EC 1.1.1.35), encoded by fadB3.
- 3-Oxododecanoyl-CoA + CoA -> Acetyl-CoA + Decanoyl-CoA (n-C10:0CoA) in the cytosol. Acetyl-CoA C-acyltransferase (decanoyl-CoA) (r) (EC 2.3.1.9), encoded by fadA2 or fadA3 or fadA5.
- 3-Oxododecanoyl-CoA + H+ + NADH <-> (S)-3-Hydroxydodecanoyl-CoA + NAD+ in the cytosol. 3-hydroxyacyl-CoA dehydrogenase (3-oxododecanoyl-CoA) (EC 1.1.1.35), encoded by fadB3.
- (S)-3-Hydroxydodecanoyl-CoA + NAD+ -> 3-Oxododecanoyl-CoA + H+ + NADH in the cytosol. 3-hydroxyacyl-CoA dehydrogenase (3-oxododecanoyl-CoA) (EC 1.1.1.35), encoded by Rv1144.